Fatty acid metabolism - Amygdalobacter nucleatus
KEGG pathway anq01212
Organism: Amygdalobacter nucleatus (Prokaryotes > Bacteria > Clostridia > Amygdalobacter)
Genes are placed on KEGG's reference pathway by orthology. The organism may not use every step.
Class: Pathway map

Reactions:
Acetoacetyl-[acp] => (3R)-3-Hydroxybutanoyl-[acyl-carrier protein]. (3R)-3-Hydroxybutanoyl-[acyl-carrier protein] + NADP+ <=> Acetoacetyl-[acp] + NADPH + H+ (R04533, EC 1.1.1.100). Catalysed by 3-oxoacyl-[acyl-carrier protein] reductase: PYS63_03745.
3-Oxohexanoyl-[acp] => (3R)-3-Hydroxyhexanoyl-[acyl-carrier protein]. (3R)-3-Hydroxyhexanoyl-[acyl-carrier protein] + NADP+ <=> 3-Oxohexanoyl-[acp] + NADPH + H+ (R04953, EC 1.1.1.100). Catalysed by 3-oxoacyl-[acyl-carrier protein] reductase: PYS63_03745.
3-Oxooctanoyl-[acp] => (3R)-3-Hydroxyoctanoyl-[acyl-carrier protein]. (3R)-3-Hydroxyoctanoyl-[acyl-carrier protein] + NADP+ <=> 3-Oxooctanoyl-[acp] + NADPH + H+ (R04536, EC 1.1.1.100). Catalysed by 3-oxoacyl-[acyl-carrier protein] reductase: PYS63_03745.
3-Oxodecanoyl-[acp] => (3R)-3-Hydroxydecanoyl-[acyl-carrier protein]. (3R)-3-Hydroxydecanoyl-[acyl-carrier protein] + NADP+ <=> 3-Oxodecanoyl-[acp] + NADPH (R04534, EC 1.1.1.100). Catalysed by 3-oxoacyl-[acyl-carrier protein] reductase: PYS63_03745.
3-Oxododecanoyl-[acp] => (3R)-3-Hydroxydodecanoyl-[acyl-carrier protein]. (3R)-3-Hydroxydodecanoyl-[acyl-carrier protein] + NADP+ <=> 3-Oxododecanoyl-[acp] + NADPH + H+ (R04964, EC 1.1.1.100). Catalysed by 3-oxoacyl-[acyl-carrier protein] reductase: PYS63_03745.
3-Oxotetradecanoyl-[acp] => (3R)-3-Hydroxytetradecanoyl-[acyl-carrier protein]. (3R)-3-Hydroxytetradecanoyl-[acyl-carrier protein] + NADP+ <=> 3-Oxotetradecanoyl-[acp] + NADPH + H+ (R04566, EC 1.1.1.100). Catalysed by 3-oxoacyl-[acyl-carrier protein] reductase: PYS63_03745.
3-Oxohexadecanoyl-[acp] => (3R)-3-Hydroxypalmitoyl-[acyl-carrier protein]. (3R)-3-Hydroxypalmitoyl-[acyl-carrier protein] + NADP+ <=> 3-Oxohexadecanoyl-[acp] + NADPH + H+ (R04543, EC 1.1.1.100). Catalysed by 3-oxoacyl-[acyl-carrier protein] reductase: PYS63_03745.
Hexadecanoic acid => Palmitoyl-CoA. ATP + Hexadecanoic acid + CoA <=> AMP + Palmitoyl-CoA + Diphosphate (R01280, EC 6.2.1.3). Catalysed by long-chain-fatty-acid---CoA ligase: PYS63_01605, PYS63_06020, PYS63_06580.
3-Oxostearoyl-[acp] => (3R)-3-Hydroxyoctadecanoyl-[acyl-carrier protein]. 3-Oxostearoyl-[acp] + NADPH + H+ <=> (3R)-3-Hydroxyoctadecanoyl-[acyl-carrier protein] + NADP+ (R07763, EC 1.1.1.100). Catalysed by 3-oxoacyl-[acyl-carrier protein] reductase: PYS63_03745.

Modules complete in this genome:
beta-Oxidation, acyl-CoA synthesis (M00086)
